Lactobacillus fermentum strain FTDC 8312 (Tjmoutinho/Lactobacillus): genome-scale metabolic model of Limosilactobacillus fermentum
File 1613.133.xml in the GitHub repository Tjmoutinho/Lactobacillus.

The model has 1053 reactions, 1157 metabolites and 521 genes. Metabolites by compartment: cytosol 1076, extracellular 81.
The model file names no subsystems; reactions are grouped by the subsystem or pathway that their identifiers have in BiGG, VMH, KEGG or MetaCyc, so a group may be only a fragment of its pathway.

Subsystems (reactions, genes):
- Reactions with no subsystem: 284, 216
- Transport: 87, 59
- Exchange and demand reactions: 82, 0
- Purine metabolism: 48, 44
- Pyrimidine metabolism: 42, 41
- Arginine and proline metabolism: 26, 22
- Glycine, serine and threonine metabolism: 19, 26
- Glycolysis / Gluconeogenesis: 18, 32
- Fatty acid biosynthesis: 18, 4
- Porphyrin and chlorophyll metabolism: 16, 3
- Galactose metabolism: 15, 11
- Cysteine and methionine metabolism: 15, 15
- Pentose phosphate pathway: 15, 21
- Fatty acid elongation: 14, 3
- Pantothenate and CoA biosynthesis: 11, 7
- Alanine, aspartate and glutamate metabolism: 11, 13
- Folate biosynthesis: 10, 7
- Histidine metabolism: 10, 11
- Biosynthesis of unsaturated fatty acids: 10, 1
- Ubiquinone and other terpenoid-quinone biosynthesis: 10, 8
- Propanoate metabolism: 9, 10
- Glycerophospholipid metabolism: 9, 8
- One carbon pool by folate: 9, 6
- Terpenoid backbone biosynthesis: 9, 8
- Primary bile acid biosynthesis: 8, 5
- Riboflavin metabolism: 8, 7
- Pentose and glucuronate interconversions: 8, 11
- Thiamine metabolism: 8, 10
- Amino sugar and nucleotide sugar metabolism: 8, 8
- Pyruvate metabolism: 8, 13
- Nicotinate and nicotinamide metabolism: 8, 8
- Peptidoglycan biosynthesis: 7, 5
- Lysine biosynthesis: 7, 4
- Vitamin B6 metabolism: 7, 5
- Naphthalene degradation: 7, 7
- Starch and sucrose metabolism: 6, 4
- Anthocyanin biosynthesis: 6, 1
- Valine, leucine and isoleucine degradation: 6, 4
- Citrate cycle (TCA cycle): 5, 3
- Phenylalanine, tyrosine and tryptophan biosynthesis: 5, 4
- Phenylalanine metabolism: 4, 5
- Glycerolipid metabolism: 4, 9
- Fructose and mannose metabolism: 4, 4
- Streptomycin biosynthesis: 4, 5
- Atrazine degradation: 4, 3
- Geraniol degradation: 4, 2
- Retinol metabolism: 4, 7
- Glyoxylate and dicarboxylate metabolism: 4, 4
- Tryptophan metabolism: 4, 3
- Glutathione metabolism: 3, 8
- alpha-Linolenic acid metabolism: 3, 1
- Taurine and hypotaurine metabolism: 3, 3
- Fatty Acid Degradation: 3, 8
- Butanoate metabolism: 3, 2
- superpathway of chorismate metabolism: 3, 1
- Drug metabolism - cytochrome P450: 3, 6
- D-Glutamine and D-glutamate metabolism: 3, 3
- Sphingolipid metabolism: 2, 1
- Benzoate degradation: 2, 3
- Limonene and pinene degradation: 2, 1
- Ascorbate and aldarate metabolism: 2, 2
- Inositol phosphate metabolism: 2, 1
- Steroid biosynthesis: 2, 1
- Ether lipid metabolism: 2, 1
- Polycyclic aromatic hydrocarbon degradation: 2, 1
- Lysine degradation: 2, 1
- Chloroalkane and chloroalkene degradation: 2, 6
- Carbon fixation in photosynthetic organisms: 2, 3
- D-Alanine metabolism: 2, 2
- Carotenoid biosynthesis: 2, 3
- Glycosphingolipid biosynthesis - ganglio series: 2, 2
- Zeatin biosynthesis: 2, 1
- Drug metabolism - other enzymes: 2, 2
- S-adenosyl-L-methionine cycle I: 1, 1
- Methane metabolism: 1, 2
- superpathway of purines degradation in plants: 1, 1
- homospermidine biosynthesis: 1, 1
- (aminomethyl)phosphonate degradation: 1, 1
- Tropane, piperidine and pyridine alkaloid biosynthesis: 1, 1
- Phosphonate and phosphinate metabolism: 1, 1
- 2-deoxy-D-glucose 6-phosphate degradation: 1, 1
- pyruvate fermentation to opines: 1, 1
- L-proline biosynthesis II (from arginine): 1, 1
- fructan biosynthesis: 1, 2
- glycerol degradation I: 1, 1
- citrate lyase activation: 1, 1
- Clavulanic acid biosynthesis: 1, 2
- Aminobenzoate degradation: 1, 1
- acetyl-CoA fermentation to butanoate II: 1, 1
- Synthesis and degradation of ketone bodies: 1, 1
- 1,3-propanediol biosynthesis (engineered): 1, 1
- Lipoic acid metabolism: 1, 3
- succinoglycan biosynthesis: 1, 1
- Flavone and flavonol biosynthesis: 1, 1
- rubber biosynthesis: 1, 1
- beta-Alanine metabolism: 1, 1
- Nitrogen metabolism: 1, 1
- sophoraflavanone G biosynthesis: 1, 1
- heterolactic fermentation: 1, 1
- ATP biosynthesis: 1, 5
- Lipopolysaccharide biosynthesis: 1, 1
- superpathway of methylglyoxal degradation: 1, 4
- aerobic respiration I (cytochrome c): 1, 1
- dibenzothiophene desulfurization: 1, 1
- lactose degradation II: 1, 1
- Toluene degradation: 1, 1
- Cyanoamino acid metabolism: 1, 1
- Metabolism of xenobiotics by cytochrome P450: 1, 6
- L-methionine salvage from L-homocysteine: 1, 1
- L-lysine biosynthesis V: 1, 1
- Sesquiterpenoid and triterpenoid biosynthesis: 1, 1
- superpathway of cytosolic glycolysis (plants), pyruvate dehydrogenase and TCA cycle: 1, 1
- Styrene degradation: 1, 1
- C5-Branched dibasic acid metabolism: 1, 1
- Tyrosine metabolism: 1, 6
- sedoheptulose bisphosphate bypass: 1, 2
- Polyketide sugar unit biosynthesis: 1, 1
- pentose phosphate pathway (oxidative branch) I: 1, 1
- 2'-deoxymugineic acid phytosiderophore biosynthesis: 1, 1
- superpathway of pentose and pentitol degradation: 1, 1
- poly(ribitol phosphate) wall teichoic acid biosynthesis I (B. subtilis): 1, 0
- enterobacterial common antigen biosynthesis: 1, 0
- L-leucine degradation I: 1, 0
- L-isoleucine degradation I: 1, 0
- Sulfur metabolism: 1, 0

Biomass reaction GramPositiveBiomass auto biomass: 41.2914 ATP + 0.00793966 NAD + 0.00793966 NADP + 0.00793966 CoA + 0.00793966 FAD + 0.00793966 Pyridoxal phosphate + 0.00793966 S-Adenosyl-L-methionine + 0.261005 L-Glutamate + 0.00793966 Heme + 0.00793966 Mn2+ + 0.409331 Glycine + 0.00793966 Zn2+ + 0.267561 L-Alanine + 0.0424026 GTP + 0.323695 L-Lysine + 0.148326 L-Aspartate + 0.00793966 GSH + 0.00793966 Sulfate + 0.193398 L-Arginine + 0.0261242 CTP + 0.261005 L-Glutamine + 0.216753 L-Serine + 0.00793966 TPP + 0.00793966 Cu2+ + 0.113498 L-Methionine + 0.0282247 UTP + 0.00793966 Ca2+ + 0.0544956 L-Tryptophan + 0.176189 L-Phenylalanine + 41.257 H+ + 0.11104 L-Tyrosine + 0.056954 L-Cysteine + 0.00793966 Tetrahydrofolate + 0.00793966 Cl- + 0.34746 L-Leucine + 0.0131705 dATP + 0.00793966 Putrescine + 0.0819482 L-Histidine + 0.161028 L-Proline + 0.148326 L-Asparagine + 0.00793966 Co2+ + 0.307716 L-Valine + 0.186842 L-Threonine + 0.00793966 Calomide + 0.00793966 10-Formyltetrahydrofolate + 0.00793966 K+ + 0.00793966 Riboflavin + 0.0137026 dGTP + 0.00793966 Mg + 0.00793966 Spermidine + 0.270429 L-Isoleucine + 0.00793966 5-Methyltetrahydrofolate + 0.0137026 dCTP + 0.0131705 TTP + 0.00793966 Siroheme + 0.00180606 Bactoprenyl diphosphate + 0.00793966 Fe2+ + 0.00793966 fe3 + 0.00180606 tcam + 0.00793966 ACP + 0.00793966 2-Demethylmenaquinone 8 + 0.00793966 Menaquinone 8 + 0.00858713 phosphatidylethanolamine dioctadecanoyl + 0.00858713 Phosphatidylglycerol dioctadecanoyl + 0.00793966 Ubiquinone-8 + 0.00180606 Peptidoglycan polymer (n subunits) + 0.00180606 glycerol teichoic acid (n=45), linked, unsubstituted + 0.00180606 glycerol teichoic acid (n=45), linked, D-ala substituted + 0.00180606 glycerol teichoic acid (n=45), linked, glucose substituted + 0.00858713 Diisoheptadecanoylphosphatidylethanolamine + 0.00858713 Dianteisoheptadecanoylphosphatidylethanolamine + 0.00858713 Diisoheptadecanoylphosphatidylglycerol + 0.00858713 Dianteisoheptadecanoylphosphatidylglycerol + 0.00180606 Stearoyllipoteichoic acid (n=24), linked, unsubstituted + 0.00180606 Isoheptadecanoyllipoteichoic acid (n=24), linked, unsubstituted + 0.00180606 Anteisoheptadecanoyllipoteichoic acid (n=24), linked, unsubstituted + 0.00180606 Stearoyllipoteichoic acid (n=24), linked, glucose substituted + 0.00180606 Isoheptadecanoyllipoteichoic acid (n=24), linked, glucose substituted + 0.00180606 Anteisoheptadecanoyllipoteichoic acid (n=24), linked, glucose substituted + 0.00180606 Stearoyllipoteichoic acid (n=24), linked, N-acetyl-D-glucosamine + 0.00180606 Isoheptadecanoyllipoteichoic acid (n=24), linked, N-acetyl-D-glucosamine + 0.00180606 Anteisoheptadecanoyllipoteichoic acid (n=24), linked, N-acetyl-D-glucosamine + 0.00180606 Stearoyllipoteichoic acid (n=24), linked, D-alanine substituted + 0.00180606 Isoheptadecanoyllipoteichoic acid (n=24), linked, D-alanine substituted + 0.00180606 Anteisoheptadecanoyllipoteichoic acid (n=24), linked, D-alanine substituted + 0.00858713 Stearoylcardiolipin (B. subtilis) + 0.00858713 Isoheptadecanoylcardiolipin (B. subtilis) + 0.00858713 Anteisoheptadecanoylcardiolipin (B. subtilis) + Protein biosynthesis + DNA replication + RNA transcription => 45.354 H2O + 41.257 ADP + 41.2491 Phosphate + 0.184892 PPi + 0.00793966 Dimethylbenzimidazole + 0.00793966 Cobinamide + Biomass + 0.00793966 apo-ACP + 0.00722423 Peptidoglycan polymer (n-1 subunits)